Shewanella_sp__S8_bc8__testmultiplegenomes_RAST_fbamodel_SEED_model (TheMEMOLab/SalmonMicrobialGenomeAtlas_SMGA): Nicotinate and nicotinamide metabolism
Organism: Shewanella sp. S8
14 reactions and 16 genes.
The model file names no subsystems; reactions are grouped by the subsystem or pathway that their identifiers have in BiGG, VMH, KEGG or MetaCyc, so a group may be only a fragment of its pathway.

reaction | equation | compartment | EC | gene rule | PMID
NADPH:NAD+ oxidoreductase (B-specific) | NAD + NADPH → NADH + NADP | cytosol_0 | 1.6.1.1, 1.6.1.2, 1.6.1.3 | Shewanella_sp._S8_bc8__testmultiplegenomes.RAST.CDS.1757 or Shewanella_sp._S8_bc8__testmultiplegenomes.RAST.CDS.1757 or Shewanella_sp._S8_bc8__testmultiplegenomes.RAST.CDS.1756 | -
ATP:NAD+ 2'-phosphotransferase | ATP + NAD ⇌ NADP + ADP + H+ | cytosol_0 | 2.7.1.23 | Shewanella_sp._S8_bc8__testmultiplegenomes.RAST.CDS.3986 | -
Nicotinamide ribonucleotide phosphohydrolase | H2O + Nicotinamide ribonucleotide → Phosphate + N-Ribosylnicotinamide | cytosol_0 | 3.1.3.5 | (Shewanella_sp._S8_bc8__testmultiplegenomes.RAST.CDS.2686 or Shewanella_sp._S8_bc8__testmultiplegenomes.RAST.CDS.2293) or Shewanella_sp._S8_bc8__testmultiplegenomes.RAST.CDS.2165 | -
N-Ribosylnicotinamide:orthophosphate ribosyltransferase | Phosphate + N-Ribosylnicotinamide ⇌ H+ + Nicotinamide + Ribose 1-phosphate | cytosol_0 | 2.4.2.1 | Shewanella_sp._S8_bc8__testmultiplegenomes.RAST.CDS.3531 or Shewanella_sp._S8_bc8__testmultiplegenomes.RAST.CDS.2028 | -
nicotinamide D ribonucleotide diphosphate phospho alpha D ribosyltransferase | PPi + Nicotinamide ribonucleotide ⇌ PRPP + Nicotinamide | cytosol_0 | 2.4.2.12 | Shewanella_sp._S8_bc8__testmultiplegenomes.RAST.CDS.2670 | -
Nicotinate nucleotide pyrophosphate phosphoribosyltransferase carboxylating | H+ + PRPP + Quinolinate → CO2 + PPi + Nicotinate ribonucleotide | cytosol_0 | 2.4.2.19 | Shewanella_sp._S8_bc8__testmultiplegenomes.RAST.CDS.1373 | -
Nicotinate D-ribonucleotide phosphohydrolase | H2O + Nicotinate ribonucleotide → Phosphate + Nicotinate D-ribonucleoside | cytosol_0 | 3.1.3.5 | Shewanella_sp._S8_bc8__testmultiplegenomes.RAST.CDS.2165 or (Shewanella_sp._S8_bc8__testmultiplegenomes.RAST.CDS.2686 or Shewanella_sp._S8_bc8__testmultiplegenomes.RAST.CDS.2293) or (Shewanella_sp._S8_bc8__testmultiplegenomes.RAST.CDS.3501 or Shewanella_sp._S8_bc8__testmultiplegenomes.RAST.CDS.2165) | -
Nicotinate D-ribonucleoside:orthophosphate ribosyltransferase | Phosphate + Nicotinate D-ribonucleoside ⇌ H+ + Niacin + Ribose 1-phosphate | cytosol_0 | 2.4.2.1 | Shewanella_sp._S8_bc8__testmultiplegenomes.RAST.CDS.2028 or Shewanella_sp._S8_bc8__testmultiplegenomes.RAST.CDS.3531 | -
Nicotinamide-D-ribonucleotide amidohydrolase | H2O + Nicotinamide ribonucleotide ⇌ NH3 + Nicotinate ribonucleotide | cytosol_0 | 3.5.1.42 | Shewanella_sp._S8_bc8__testmultiplegenomes.RAST.CDS.1151 | -
ATP:nicotinamide-nucleotide adenylyltransferase | ATP + Nicotinate ribonucleotide ⇌ PPi + Deamido-NAD | cytosol_0 | 2.7.7.1, 2.7.7.18 | Shewanella_sp._S8_bc8__testmultiplegenomes.RAST.CDS.1980 | -
deamido NAD plus ammonia ligase AMP forming | ATP + NH3 + Deamido-NAD → NAD + PPi + AMP + 2 H+ | cytosol_0 | 6.3.1.5, 6.3.5.1 | Shewanella_sp._S8_bc8__testmultiplegenomes.RAST.CDS.2731 | -
ATP:nicotinamide-nucleotide adenylyltransferase | ATP + Nicotinamide ribonucleotide → NAD + PPi | cytosol_0 | 2.7.7.1, 2.7.7.18 | Shewanella_sp._S8_bc8__testmultiplegenomes.RAST.CDS.1980 | -
L aspartate oxygen oxidoreductase | O2 + L-Aspartate → H2O2 + H+ + Iminoaspartate | cytosol_0 | 1.4.3.16 | Shewanella_sp._S8_bc8__testmultiplegenomes.RAST.CDS.4099 | -
glycerone phosphate iminosuccinate alkyltransferase cyclizing | Glycerone-phosphate + Iminoaspartate → 2 H2O + Phosphate + Quinolinate | cytosol_0 | 2.5.1.72 | Shewanella_sp._S8_bc8__testmultiplegenomes.RAST.CDS.3221 | -

Genes: Shewanella_sp._S8_bc8__testmultiplegenomes.RAST.CDS.1757, Shewanella_sp._S8_bc8__testmultiplegenomes.RAST.CDS.1756, Shewanella_sp._S8_bc8__testmultiplegenomes.RAST.CDS.3986, Shewanella_sp._S8_bc8__testmultiplegenomes.RAST.CDS.3221, Shewanella_sp._S8_bc8__testmultiplegenomes.RAST.CDS.2165, Shewanella_sp._S8_bc8__testmultiplegenomes.RAST.CDS.2686, Shewanella_sp._S8_bc8__testmultiplegenomes.RAST.CDS.2293, Shewanella_sp._S8_bc8__testmultiplegenomes.RAST.CDS.3501, Shewanella_sp._S8_bc8__testmultiplegenomes.RAST.CDS.1151, Shewanella_sp._S8_bc8__testmultiplegenomes.RAST.CDS.1373, Shewanella_sp._S8_bc8__testmultiplegenomes.RAST.CDS.2670, Shewanella_sp._S8_bc8__testmultiplegenomes.RAST.CDS.1980, Shewanella_sp._S8_bc8__testmultiplegenomes.RAST.CDS.3531, Shewanella_sp._S8_bc8__testmultiplegenomes.RAST.CDS.2028, Shewanella_sp._S8_bc8__testmultiplegenomes.RAST.CDS.4099, Shewanella_sp._S8_bc8__testmultiplegenomes.RAST.CDS.2731